One subsystem of Silicibacter pomeroyi DSS-3 SEED model (ModelSEED/ProjectNotebooks), a genome-scale metabolic model of Ruegeria pomeroyi: 29 reactions and 14 genes.

reaction | equation | compartment | EC | gene rule | PMID
2',3'-Cyclic UMP 3'-nucleotidohydrolase | H2O + 2',3'-Cyclic UMP => 3'-UMP | cytosol | 3.1.4.16 | peg.3991 | -
ATP:CMP phosphotransferase | ATP + CMP <=> ADP + CDP | cytosol | 2.7.4.14 | peg.241 | -
ATP:nucleoside-diphosphate phosphatransferase | ATP + CDP <=> ADP + CTP | cytosol | 2.7.4.6 | peg.2833 | -
UTP:ammonia ligase(ADP-forming) | ATP + NH3 + UTP <=> ADP + Phosphate + CTP + 2 H+ | cytosol | 6.3.4.2 | peg.1723 | -
CTP aminohydrolase | H2O + CTP + H+ => NH3 + UTP | cytosol | 3.5.4.13 | peg.2887 | -
UTP:ammonia ligase(ADP-forming) | H2O + ATP + L-Glutamine + UTP => ADP + Phosphate + L-Glutamate + CTP + 2 H+ | cytosol | 6.3.4.2 | peg.1723 | -
ATP:nucleoside-diphosphate phosphatransferase | ATP + UDP <=> ADP + UTP | cytosol | 2.7.4.6 | peg.2833 | -
ATP:nucleoside-diphosphate phosphatransferase | ATP + IDP <=> ADP + ITP | cytosol | 2.7.4.6 | peg.2833 | -
5-Methylcytosine aminohydrolase | H2O + H+ + 5-Methylcytosine => NH3 + Thymine | cytosol | 3.5.4.1 | peg.3458 | -
Thymidine:orthophosphate deoxyribosyltransferase | Phosphate + H+ + Thymidine <=> Thymine + deoxyribose-1-phosphate | cytosol | 2.4.2.4 | peg.2995 | -
deoxyuridine:orthophosphate 2-deoxy-D-ribosyltransferase | Phosphate + H+ + Deoxyuridine <=> Uracil + deoxyribose-1-phosphate | cytosol | 2.4.2.1 | peg.1250 | -
UMP:pyrophosphate phosphoribosyltransferase | Uracil + PRPP => PPi + UMP | cytosol | 2.4.2.9 | peg.2992 | -
Uridine 5'-monophosphate phosphohydrolase | H2O + UMP => Phosphate + H+ + Uridine | cytosol | 3.1.3.5 | peg.2970 | -
2'-Deoxycytidine 5'-monophosphate phosphohydrolase | H2O + dCMP => Phosphate + H+ + Deoxycytidine | cytosol | 3.1.3.5 | peg.2970 | -
Deoxycytidine aminohydrolase | H2O + H+ + Deoxycytidine => NH3 + Deoxyuridine | cytosol | 3.5.4.5 | peg.2996 | -
ATP:deoxyuridine 5'-phosphotransferase | ATP + Deoxyuridine <=> ADP + dUMP | cytosol | 2.7.1.21 | peg.1335 | -
TRDR | NADPH + H+ + trdox <=> NADP + trdrd | cytosol | 1.8.1.9 | peg.860 | -
ATP:CMP phosphotransferase | ATP + dCMP <=> ADP + dCDP | cytosol | 2.7.4.14 | peg.241 | -
ATP:nucleoside-diphosphate phosphatransferase | ATP + dCDP <=> ADP + dCTP | cytosol | 2.7.4.6 | peg.2833 | -
dCTP aminohydrolase | H2O + H+ + dCTP => NH3 + dUTP | cytosol | 3.5.4.13 | peg.2887 | -
ATP:nucleoside-diphosphate phosphatransferase | ATP + dUDP <=> ADP + dUTP | cytosol | 2.7.4.6 | peg.2833 | -
2',3'-Cyclic CMP 3'-nucleotidohydrolase | H2O + 2',3'-Cyclic CMP => 3'-CMP | cytosol | 3.1.4.16 | peg.3991 | -
Cytosine aminohydrolase | H2O + H+ + Cytosine => NH3 + Uracil | cytosol | 3.5.4.1 | peg.3458 | -
Cytidine-5'-monophosphate phosphohydrolase | H2O + CMP => Phosphate + H+ + Cytidine | cytosol | 3.1.3.5 | peg.2970 | -
Cytidine aminohydrolase | H2O + H+ + Cytidine => NH3 + Uridine | cytosol | 3.5.4.5 | peg.2996 | -
ATP:dTMP phosphotransferase | ATP + dTMP <=> ADP + dTDP | cytosol | 2.7.4.9 | peg.3386 | -
ATP:nucleoside-diphosphate phosphatransferase | ATP + dTDP <=> ADP + TTP | cytosol | 2.7.4.6 | peg.2833 | -
ATP:thymidine 5'-phosphotransferase | ATP + Thymidine <=> ADP + dTMP | cytosol | 2.7.1.21 | peg.1335 | -
Thymidylate 5'-phosphohydrolase | H2O + dTMP => Phosphate + H+ + Thymidine | cytosol | 3.1.3.5 | peg.2970 | -

Genes: peg.2970, peg.3386, peg.3991, peg.241, peg.2833, peg.3458, peg.1335, peg.2996, peg.860, peg.2995, peg.2887, peg.1723, peg.2992, peg.1250

Subsystem: pyrimidine conversions